Cardiolipin Biosynthesis CL(22:5(7Z,10Z,13Z,16Z,19Z)/18:1(11Z)/22:5(7Z,10Z,13Z,16Z,19Z)/18:2(9Z,12Z)) (SMP0080277, PW081293)

Organism: Bos taurus
Category: Metabolic

Summary
Cardiolipin (CL) is an important component of the inner mitochondrial membrane where it constitutes about 20% of the total lipid composition. It is essential for the optimal function of numerous enzymes that are involved in mitochondrial energy metabolism. (Wikipedia) Cardiolipin biosynthesis occurs mainly in the mitochondria, but there also exists an alternative synthesis route for CDP-diacylglycerol that takes place in the endoplasmic reticulum. This second route may supplement this pathway. All membrane-localized enzymes are coloured dark green in the image. First, dihydroxyacetone phosphate (or glycerone phosphate) from glycolysis is used by the cytosolic enzyme glycerol-3-phosphate dehydrogenase [NAD(+)] to synthesize sn-glycerol 3-phosphate. Second, the mitochondrial outer membrane enzyme glycerol-3-phosphate acyltransferase esterifies an acyl-group to the sn-1 position of sn-glycerol 3-phosphate to form 1-acyl-sn-glycerol 3-phosphate (lysophosphatidic acid or LPA). Third, the enzyme 1-acyl-sn-glycerol-3-phosphate acyltransferase converts LPA into phosphatidic acid (PA or 1,2-diacyl-sn-glycerol 3-phosphate) by esterifying an acyl-group to the sn-2 position of the glycerol backbone. PA is then transferred to the inner mitochondrial membrane to continue cardiolipin synthesis. Fourth, magnesium-dependent phosphatidate cytidylyltransferase catalyzes the conversion of PA into CDP-diacylglycerol. Fifth, CDP-diacylglycerol--glycerol-3-phosphate 3-phosphatidyltransferase synthesizes phosphatidylglycerophosphate (PGP). Sixth, phosphatidylglycerophosphatase and protein-tyrosine phosphatase dephosphorylates PGP to form phosphatidylglycerol (PG). Last, cardiolipin synthase catalyzes the synthesis of cardiolipin by transferring a phosphatidyl group from a second CDP-diacylglycerol to PG. It requires a divalent metal cation cofactor.

Reactions
1. NADH + Dihydroxyacetone phosphate + Hydrogen Ion => NAD + Glycerol 3-phosphate; enzyme: Glycerol-3-phosphate dehydrogenase [NAD(+)], cytoplasmic (GPD1)
2. Clupanodonoyl-CoA + Glycerol 3-phosphate => Coenzyme A + LPA(22:5(7Z,10Z,13Z,16Z,19Z)/0:0); enzyme: Dihydroxyacetone phosphate acyltransferase (GNPAT)
3. LPA(22:5(7Z,10Z,13Z,16Z,19Z)/0:0) + cis-Vaccenoyl-CoA => Coenzyme A + PA(22:5(7Z,10Z,13Z,16Z,19Z)/18:1(11Z)); enzyme: 1-acyl-sn-glycerol-3-phosphate acyltransferase delta (AGPAT4)
4. Transport: PA(22:5(7Z,10Z,13Z,16Z,19Z)/18:1(11Z)) [Mitochondrial Outer Membrane] => PA(22:5(7Z,10Z,13Z,16Z,19Z)/18:1(11Z)) [Mitochondrial Inner Membrane]
5. Cytidine triphosphate + PA(22:5(7Z,10Z,13Z,16Z,19Z)/18:1(11Z)) => CDP-DG(22:5(7Z,10Z,13Z,16Z,19Z)/18:1(11Z)) + Pyrophosphate; enzyme: Phosphatidate cytidylyltransferase 2 (CDS2); EC 2.7.7.41
6. CDP-DG(22:5(7Z,10Z,13Z,16Z,19Z)/18:1(11Z)) + Glycerol 3-phosphate => Cytidine monophosphate + PGP(22:5(7Z,10Z,13Z,16Z,19Z)/18:1(11Z)); enzyme: CDP-diacylglycerol--glycerol-3-phosphate 3-phosphatidyltransferase, mitochondrial (PGS1); EC 2.7.8.5
7. PGP(22:5(7Z,10Z,13Z,16Z,19Z)/18:1(11Z)) + Water => PG(22:5(7Z,10Z,13Z,16Z,19Z)/18:1(11Z)) + Phosphate; enzyme: Protein tyrosine phosphatase, mitochondrial 1 (PTPMT1)
8. CDP-DG(22:5(7Z,10Z,13Z,16Z,19Z)/18:2(9Z,12Z)) + PG(22:5(7Z,10Z,13Z,16Z,19Z)/18:1(11Z)) => Cytidine monophosphate + CL(22:5(7Z,10Z,13Z,16Z,19Z)/18:1(11Z)/22:5(7Z,10Z,13Z,16Z,19Z)/18:2(9Z,12Z)); enzyme: CRLS1 protein (CRLS1)

Linked pathways
Glycolysis via Dihydroxyacetone phosphate

Proteins
Glycerol-3-phosphate dehydrogenase [NAD(+)], cytoplasmic (GPD1, Q5EA88); Phosphatidate cytidylyltransferase 2 (CDS2, A0JNC1); Dihydroxyacetone phosphate acyltransferase (GNPAT, A4IF87); CDP-diacylglycerol--glycerol-3-phosphate 3-phosphatidyltransferase, mitochondrial (PGS1, Q2KJ28); CRLS1 protein (CRLS1, A5PJS7); Protein tyrosine phosphatase, mitochondrial 1 (PTPMT1, Q2NKZ7); 1-acyl-sn-glycerol-3-phosphate acyltransferase delta (AGPAT4, Q5E9R2)

Metabolites
CDP-DG(22:5(7Z,10Z,13Z,16Z,19Z)/18:1(11Z)); CDP-DG(22:5(7Z,10Z,13Z,16Z,19Z)/18:2(9Z,12Z)); CL(22:5(7Z,10Z,13Z,16Z,19Z)/18:1(11Z)/22:5(7Z,10Z,13Z,16Z,19Z)/18:2(9Z,12Z)); Clupanodonoyl-CoA; Coenzyme A; Cytidine monophosphate; Cytidine triphosphate; Dihydroxyacetone phosphate; Glycerol 3-phosphate; Hydrogen Ion; LPA(22:5(7Z,10Z,13Z,16Z,19Z)/0:0); NAD; NADH; PA(22:5(7Z,10Z,13Z,16Z,19Z)/18:1(11Z)); PG(22:5(7Z,10Z,13Z,16Z,19Z)/18:1(11Z)); PGP(22:5(7Z,10Z,13Z,16Z,19Z)/18:1(11Z)); Phosphate; Pyrophosphate; Water; cis-Vaccenoyl-CoA